One subsystem of 165096.0 (lanl/friendlyNets), a genome-scale metabolic model of Weissella koreensis: 4 reactions and 2 genes.
The model file names no subsystems; reactions are grouped by the subsystem or pathway that their identifiers have in BiGG, VMH, KEGG or MetaCyc, so a group may be only a fragment of its pathway.

1. Acetyl-L,L-diaminopimelate aminotransferase, EC 2.6.1.-
   2-Oxoglutarate + N-acetyl-LL-2,6-diaminopimelate ⇌ L-2-Acetamido-6-oxopimelate + L-Glutamate  (cytosol)
   Genes: WP_013989722.1

2. rxn03012, EC 3.5.99.-
   L-2-Amino-6-oxopimelate → tetrahydrodipicolinate + H2O + H+  (cytosol)

3. UDP-N-acetylmuramoyl-L-alanyl-D-glutamate:(L)-meso-2,6-diaminoheptanedioate gamma-ligase (ADP-forming), EC 6.3.2.13
   meso-2,6-Diaminopimelate + ATP + UDP-N-acetylmuramoyl-L-alanyl-D-glutamate → ADP + Phosphate + H+ + UDP-N-acetylmuramoyl-L-alanyl-D-gamma-glutamyl-meso-2-6-diaminopimelate  (cytosol)

4. UDP-N-acetylmuramoyl-L-alanyl-D-glutamyl-meso-2,6-diaminoheptanedioate:D-alanyl-D-alanine ligase(ADP-forming), EC 6.3.2.10, 6.3.2.15
   UDP-N-acetylmuramoyl-L-alanyl-D-gamma-glutamyl-meso-2-6-diaminopimelate + ATP + Ala-Ala → ADP + Phosphate + H+ + UDP-N-acetylmuramoyl-L-alanyl-D-glutamyl-6-carboxy-L-lysyl-D-alanyl- D-alanine  (cytosol)
   Genes: WP_006845883.1

Subsystem: Lysine biosynthesis